Cardiolipin Biosynthesis CL(14:1(9Z)/15:1(11Z)/15:1(11Z)/24:0) (PW010825)

Organism: Saccharomyces cerevisiae S288C
Source: YMDB

Proteins
Probable 1-acyl-sn-glycerol-3-phosphate acyltransferase (SLC1, YDL052C, P33333); Glycerol-3-phosphate O-acyltransferase 1 (GPT1, YBL011W, P32784); Glycerol-3-phosphate O-acyltransferase 2 (GPT2, YKR067W, P36148); Lysophospholipid acyltransferase (ALE1, YOR175C, Q08548); CDP-diacylglycerol--glycerol-3-phosphate 3-phosphatidyltransferase (PGS1, YCL004W, P25578); Phosphatidate cytidylyltransferase (CDS1, YBR029C, P38221); Cardiolipin synthase (CRD1, YDL142C, Q07560); Lipase 5 (TGL5, YOR081C, Q12043); Lipase 4 (TGL4, YKR089C, P36165); Phosphatidylglycerophosphatase GEP4, mitochondrial (GEP4, YHR100C, P38812); Taz1p (N1NWI7); Cld1p (N1P9W4); Mitochondrial distribution and morphology protein 35 (MDM35, YKL053C-A, O60200); Mitochondrial distribution and morphology protein 10 (MDM10, YAL010C, P18409); Maintenance of mitochondrial morphology protein 1 (MMM1, YLL006W, P41800); Mitochondrial distribution and morphology protein 34 (MDM34, YGL219C, P53083); Phosphatidate cytidylyltransferase, mitochondrial (TAM41, YGR046W, P53230); Protein UPS1, mitochondrial (UPS1, YLR193C, Q05776); Lysophosphatidic acid:oleoyl-CoA acyltransferase 1 (LOA1, YPR139C, Q06508); Mitochondrial distribution and morphology protein 12 (MDM12, YOL009C, Q92328)

Metabolites
Coenzyme A; Glycerol 3-phosphate; Pyrophosphate; LPA(16:0/0:0); Cytidine triphosphate; Palmityl-CoA; Dihydroxyacetone phosphate; Cytidine monophosphate; NADPH; NADP; hexadec-2-enoyl-CoA; palmitoyl-CoA; hydron; water; phosphate; PA(16:0/16:1(9Z)); CL(14:1(9Z)/15:1(11Z)/15:1(11Z)/24:0); 1-MLCL(0:0/16:0/16:0/16:0); 2-MLCL(16:0/16:0/16:0/0:0); CDP-DG(14:1(9Z)/15:1(11Z)); CDP-DG(15:1(11Z)/24:0); PA(14:1(9Z)/15:1(11Z)); PGP(16:0/16:0); PG(16:0/16:0); Glycerone phosphate

Reactions of these enzymes among the pathway's metabolites
1. PA(14:1(9Z)/15:1(11Z)) + Hydrogen Ion + Cytidine triphosphate => Pyrophosphate + CDP-DG(14:1(9Z)/15:1(11Z)); enzyme: Phosphatidate cytidylyltransferase (CDS1), Phosphatidate cytidylyltransferase, mitochondrial (TAM41)
2. CDP-DG(14:1(9Z)/15:1(11Z)) + Glycerol 3-phosphate => PGP(16:0/16:0) + Hydrogen Ion + Cytidine monophosphate; enzyme: CDP-diacylglycerol--glycerol-3-phosphate 3-phosphatidyltransferase (PGS1)
3. PGP(16:0/16:0) + water => phosphate + PG(16:0/16:0); enzyme: Phosphatidylglycerophosphatase GEP4, mitochondrial (GEP4)
4. PG(16:0/16:0) + CDP-DG(15:1(11Z)/24:0) => Cytidine monophosphate + Hydrogen Ion + CL(14:1(9Z)/15:1(11Z)/15:1(11Z)/24:0); enzyme: Cardiolipin synthase (CRD1)
5. CL(14:1(9Z)/15:1(11Z)/15:1(11Z)/24:0) => 1-MLCL(0:0/16:0/16:0/16:0); enzyme: Cld1p (N1P9W4)
6. 2-MLCL(16:0/16:0/16:0/0:0) => CL(14:1(9Z)/15:1(11Z)/15:1(11Z)/24:0); enzyme: Taz1p (N1NWI7)